Vitamin B12 metabolism in Klebsiella pneumoniae subsp rhinoscleris ATCC 13884
Subsystem of AGORA2 Klebsiella pneumoniae subsp rhinoscleris ATCC 13884, a genome-scale metabolic model of Klebsiella pneumoniae subsp rhinoscleris ATCC 13884, version 2.01. It holds 38 reactions and 34 genes.
Reactions are grouped by the subsystem they have in other AGORA2 strains.

reaction | equation | compartment | EC | gene rule | PMID
Cobinamide adenyltransferase | ATP + Cobinamide + proton <=> Adenosyl cobinamide + triphosphate(5-) | cytoplasm | 2.5.1.17 | - | -
adenosylcobinamide amidohydrolase | adenosyl-cobyric acid + 1-Aminopropan-2-ol <=> Adenosyl cobinamide + Water | cytoplasm | 3.5.1.90 | WP_004141468.1 | -
Adenosyl cobinamide kinase | Adenosyl cobinamide + ATP => Adenosyl cobinamide phosphate + ADP + proton | cytoplasm | 2.7.1.156 | BN1223_RS09055 or WP_032452052.1 or BN1223_RS18925 or WP_004144201.1 | -
Adenosyl cobinamide phosphate guanyltransferase | Adenosyl cobinamide phosphate + GTP + proton => Adenosine-GDP-cobinamide + Diphosphate | cytoplasm | 2.7.1.156 | 667127.3.2096_35.peg | -
Adenosylcobalamin 5-phosphate synthase | Adenosine-GDP-cobinamide + N1-(alpha-D-ribosyl)-5,6-dimethylbenzimidazole => Adenosylcobalamin + GMP + proton | cytoplasm | 3.1.3.73 | 667127.3.2043_37.peg | -
cob(I)alamin adenosyltransferase | ATP + Cob(I)alamin + proton <=> Adenosylcobalamin + triphosphate(5-) | cytoplasm | 2.5.1.17 | - | -
Adenosyl cobinamide kinase (GTP) | Adenosyl cobinamide + GTP => Adenosyl cobinamide phosphate + GDP + proton | cytoplasm | 2.7.1.156 | BN1223_RS09055 or WP_032452052.1 or BN1223_RS18925 or WP_004144201.1 | -
NADH cobIIalamin oxidoreductase | 2 Cob(I)alamin + proton + Nicotinamide adenine dinucleotide <=> 2 Cob(II)alamin + Nicotinamide adenine dinucleotide - reduced | cytoplasm | 1.16.1.4 | BN1223_RS09230 | -
precorrin-3B C17-methyltransferase | S-Adenosyl-L-methionine + cobalt-precorrin 3 => S-Adenosyl-L-homocysteine + cobalt-precorrin 4 | cytoplasm | 2.1.1.131 | 667127.3.2106_9.peg or 667127.3.2107_9.peg or 667127.3.2108_9.peg | -
S adenosyl L methionine precorrin 1 C methyltransferase | S-Adenosyl-L-methionine + Precorrin 1 <=> S-Adenosyl-L-homocysteine + dihydrosirohydrochlorin | cytoplasm | - | BN1223_RS02755 or BN1223_RS13425 | -
S adenosyl L methionine uroporphyrinogen III C methyltransferase | S-Adenosyl-L-methionine + Uroporphyrinogen III <=> S-Adenosyl-L-homocysteine + proton + Precorrin 1 | cytoplasm | - | BN1223_RS02755 or BN1223_RS13425 | -
precorrin-2 C20-methyltransferase | S-Adenosyl-L-methionine + dihydrosirohydrochlorin => S-Adenosyl-L-homocysteine + proton + Precorrin 3 A | cytoplasm | 2.1.1.130 | 667127.3.2103.peg | -
sirohydrochlorin dehydrogenase (NAD) | dihydrosirohydrochlorin + Nicotinamide adenine dinucleotide => proton + Nicotinamide adenine dinucleotide - reduced + sirohydrochlorin | cytoplasm | 1.3.1.76, 2.1.1.107 | 667127.3.1102_1_2.peg or 667127.3.1102_1_2.peg or 667127.3.3989_1.peg or 667127.3.3989_1.peg | -
sirohydrochlorin cobaltochelatase, irreversible | Co2+ + sirohydrochlorin => cobalt-precorrin 2 + proton | cytoplasm | 4.99.1.3 | 667127.3.2104_3.peg | -
sirohydrochlorin ferrochelatase | Fe2+ + sirohydrochlorin => 3 proton + Siroheme | cytoplasm | 2.1.1.107, 1.3.1.76, 4.99.1.4 | BN1223_RS02755 or BN1223_RS13425 | -
precorrin-4 C11-methyltransferase | S-Adenosyl-L-methionine + cobalt-precorrin 4 => S-Adenosyl-L-homocysteine + cobalt-precorrin 5 + proton | cytoplasm | 2.1.1.133 | - | -
precorrin-5 C1-methyltransferase | S-Adenosyl-L-methionine + cobalt-precorrin 5 + Water => Acetaldehyde + S-Adenosyl-L-homocysteine + cobalt-precorrin 6 + proton | cytoplasm | 2.1.1.- | - | -
precorrin-6A reductase | cobalt-precorrin 6 + proton + Nicotinamide adenine dinucleotide phosphate - reduced => cobalt-dihydro-precorrin 6 + Nicotinamide adenine dinucleotide phosphate | cytoplasm | 1.3.1.54 | 667127.3.2105_15.peg | -
precorrin-6Y C5,15-methyltransferase (decarboxylating) | 2 S-Adenosyl-L-methionine + cobalt-dihydro-precorrin 6 => 2 S-Adenosyl-L-homocysteine + Carbon dioxide + cobalt-precorrin 8 + proton | cytoplasm | 2.1.1.132 | 667127.3.2111_21.peg | -
precorrin-8X methylmutase | cobalt-precorrin 8 <=> Cobyrinate | cytoplasm | 5.4.1.2 | 667127.3.2113_24.peg | -
Cob(II)yrinate a,c-diamide synthase (glutamine-hydrolysing) | 2 ATP + Cobyrinate + 2 L-glutamine + Water => 2 ADP + Cob(II)yrinate a,c diamide + 2 L-glutamate + proton + Diphosphate | cytoplasm | 6.3.1.- | 667127.3.2115_27.peg | -
cob(II)yrinic acid a,c-diamide reductase | 2 Cob(II)yrinate a,c diamide + Nicotinamide adenine dinucleotide - reduced => 2 Cob(I)yrinate a,c diamide + proton + Nicotinamide adenine dinucleotide | cytoplasm | 1.16.8.1 | - | -
cob(I)yrinic acid a,c-diamide adenosyltransferase | ATP + Cob(I)yrinate a,c diamide + proton => Adenosyl cobyrinate diamide + triphosphate(5-) | cytoplasm | 2.5.1.17 | 667127.3.2130_31.peg or 667127.3.2827_31.peg or 667127.3.683_29.peg | -
adenosylcobyric acid synthase (glutamine-hydrolysing) | Adenosyl cobyrinate diamide + 4 ATP + 4 L-glutamine + 4 Water => adenosyl-cobyric acid + 4 ADP + 4 L-glutamate + 4 proton + 4 hydrogenphosphate | cytoplasm | 6.3.5.10 | 667127.3.2097.peg | -
adenosylcobinamide-phosphate synthase | adenosyl-cobyric acid + 1-Aminopropan-2-ol + ATP => Adenosyl cobinamide + ADP + proton + hydrogenphosphate | cytoplasm | 6.3.1.10 | 667127.3.115.peg or 667127.3.2096_35.peg | -
adenosylcobinamide-phosphate synthase | adenosyl-cobyric acid + D-1-Aminopropan-2-ol O-phosphate + ATP => Adenosyl cobinamide phosphate + ADP + proton + hydrogenphosphate | cytoplasm | 6.3.1.10 | 667127.3.2114_33.peg | -
Precorrin-5 C1-methyltransferase, step 2 | S-Adenosyl-L-methionine + Cobalt-precorrin-5b => S-Adenosyl-L-homocysteine + cobalt-precorrin 6 | cytoplasm | - | 667127.3.2112_13.peg | -
Oxygen Independent coproporphyrinogen-III oxidase | 2 S-Adenosyl-L-methionine + Coproporphyrinogen III => 2 Carbon dioxide + 2 5-Deoxyadenosine + 2 L-methionine + Protoporphyrinogen IX | cytoplasm | 1.3.99.22 | BN1223_RS25285 | -
protoporphyrinogen oxidase (anaerobic) | 3 Fumarate + Protoporphyrinogen IX => Protoporphyrin + 3 Succinate | cytoplasm | 1.3.3.4 | BN1223_RS25350 | -
L threonine kinase | ATP + L-threonine => ADP + proton + L-Threonine O-3-phosphate | cytoplasm | 2.7.1.177 | - | -
threonine-phosphate decarboxylase | proton + L-Threonine O-3-phosphate => D-1-Aminopropan-2-ol O-phosphate + Carbon dioxide | cytoplasm | 4.1.1.81 | 667127.3.2353.peg | -
precorrin-3B C17-methyltransferase | S-Adenosyl-L-methionine + Precorrin 3B => S-Adenosyl-L-homocysteine + 3 proton + Precorrin 4 | cytoplasm | 2.1.1.131 | 667127.3.2106_9.peg or 667127.3.2107_9.peg or 667127.3.2108_9.peg | -
precorrin-4 C11-methyltransferase | S-Adenosyl-L-methionine + Precorrin 4 => S-Adenosyl-L-homocysteine + proton + Precorrin 5 | cytoplasm | 2.1.1.133 | 667127.3.2109.peg | -
precorrin-6A reductase | proton + Nicotinamide adenine dinucleotide phosphate - reduced + Precorrin 6A => Nicotinamide adenine dinucleotide phosphate + Precorrin 6B | cytoplasm | 1.3.1.54 | 667127.3.2105_15.peg | -
precorrin-6Y C5,15-methyltransferase (decarboxylating) | 2 S-Adenosyl-L-methionine + Precorrin 6B => 2 S-Adenosyl-L-homocysteine + Carbon dioxide + 2 proton + Precorrin 8 | cytoplasm | 2.1.1.132 | 667127.3.2110_17.peg | -
precorrin-8X methylmutase | proton + Precorrin 8 => Hydrogenobyrinate | cytoplasm | 5.4.1.2 | 667127.3.2113_24.peg | -
Hydrogenobyrinate  <=> Hydrogenobyrinate a,c diamide | 2 ATP + 2 L-glutamine + Water + Hydrogenobyrinate => 2 ADP + 2 L-glutamate + proton + Hydrogenobyrinate a,c diamide + Diphosphate | cytoplasm | 6.3.5.9, 6.3.5.11 | 667127.3.2115_27.peg | -
alpha-ribazole 5-phosphate phosphatase | N1-(5-Phospho-alpha-D-ribosyl)-5,6-dimethylbenzimidazole + Water => hydrogenphosphate + N1-(alpha-D-ribosyl)-5,6-dimethylbenzimidazole | cytoplasm | 3.1.3.- | WP_004142397.1 | -